Lactobacillus plantarum strain 8 RA-3 (Tjmoutinho/Lactobacillus): Steroid biosynthesis
Organism: Lactiplantibacillus plantarum
3 reactions and 1 gene.
The model file names no subsystems; reactions are grouped by the subsystem or pathway that their identifiers have in BiGG, VMH, KEGG or MetaCyc, so a group may be only a fragment of its pathway.

1. rxn07312, EC 2.1.1.41
   S-Adenosyl-L-methionine + Cycloartenol ⇌ S-Adenosyl-homocysteine + H+ + 24-Methylenecycloartanol  (cytosol)
   Genes: 1590_._172_._peg_._1992

2. S-Adenosyl-L-methionine:zymosterol C-methyltransferase, EC 2.1.1.41
   S-Adenosyl-L-methionine + Zymosterol ⇌ S-Adenosyl-homocysteine + H+ + Fecosterol  (cytosol)
   Genes: 1590_._172_._peg_._1992

3. (S)-2,3-Epoxysqualene mutase (cyclizing, lanosterol-forming), EC 5.4.99.7
   Lanosterol → Squalene 2,3-oxide  (cytosol)